BiGGr 562_45678: Alternate Carbon Metabolism (part 1 of 2)
Organism: Escherichia coli (genome 562.45678)
233 reactions and 223 genes.
The model file names no subsystems; reactions are grouped by the subsystem or pathway that their identifiers have in BiGG, VMH, KEGG or MetaCyc, so a group may be only a fragment of its pathway.

1. phosphopentomutase (PPM), EC 5.4.2, 5.4.2.2, 5.4.2.7
   alpha-D-ribose 1-phosphate(2-) <-> D-ribofuranose 5-phosphate(2-)  (cytosol)
   Genes: LFMAKBMB_03850

2. ribose 5-phosphate phosphatase (R5PP)
   H2O + D-ribofuranose 5-phosphate(2-) -> phosphate + D-ribofuranose  (cytosol)
   Genes: LFMAKBMB_03030 or LFMAKBMB_01120 or LFMAKBMB_03181 or LFMAKBMB_01468 or LFMAKBMB_00006

3. ribokinase (RBK), EC 2.7.1.15
   ATP(4-) + D-ribofuranose -> ADP(3-) + hydron + D-ribofuranose 5-phosphate(2-)  (cytosol)
   Genes: LFMAKBMB_04550

4. galactokinase (GALKr), EC 2.7.1.6
   ATP(4-) + alpha-D-galactose <-> ADP(3-) + alpha-D-galactose 1-phosphate(2-) + hydron  (cytosol)
   Genes: LFMAKBMB_03095

5. Propionate kinase (PPAKr), EC 2.7.2.15
   ADP(3-) + propanoyl phosphate(2-) <-> ATP(4-) + propionate  (cytosol)
   Genes: GAP

6. xylulokinase (XYLK), EC 2.7.1.17
   ATP(4-) + D-xylulose -> ADP(3-) + hydron + D-xylulose 5-phosphate(2-)  (cytosol)
   Genes: LFMAKBMB_03767 or LFMAKBMB_00145

7. Cinnamate dioxygenase (CINNDO), EC 1.14.12.19
   trans-cinnamate + hydron + NADH(2-) + dioxygen -> (E)-3-[(5S,6R)-5,6-dihydroxycyclohexa-1,3-dienyl]acrylate + NAD(1-)  (cytosol)
   Genes: LFMAKBMB_01235 and LFMAKBMB_01239 and LFMAKBMB_01237 and LFMAKBMB_01238

8. 2,3-dihydroxycinnamate dehydrogenase (DHCIND), EC 1.3.1.87
   (E)-3-[(5S,6R)-5,6-dihydroxycyclohexa-1,3-dienyl]acrylate + NAD(1-) -> trans-caffeate + hydron + NADH(2-)  (cytosol)
   Genes: LFMAKBMB_01236

9. 2,3-dihydroxycinnamate 1,2-dioxygenase (DHCINDO), EC 1.13.11.16
   trans-caffeate + dioxygen -> hydron + 2-hydroxy-6-oxonona-2,4,7-trienedioate  (cytosol)
   Genes: LFMAKBMB_03488

10. lacaldehyde reductase (S-propane-1,2-diol forming) (LCARS), EC 1.1.1.77
   hydron + (S)-lactaldehyde + NADH(2-) <-> (S)-propane-1,2-diol + NAD(1-)  (cytosol)
   Genes: LFMAKBMB_01009

11. aldehyde dehydrogenase (butanal, NAD) (ALDD4)
   butanal + H2O + NAD(1-) -> butyrate + 2 hydron + NADH(2-)  (cytosol)

12. Acetyl-CoA:butyrate-CoA transferase (BUTCT), EC 2.8.3.8
   acetyl-CoA(4-) + butyrate -> acetate + butyryl-CoA(4-)  (cytosol)
   Genes: LFMAKBMB_01542 and LFMAKBMB_01543

13. alcohol dehydrogenase (glycerol) (ALCD19), EC 1.1.1.21, 1.1.1.72
   D-glyceraldehyde + hydron + NADH(2-) <-> glycerol + NAD(1-)  (cytosol)
   Genes: LFMAKBMB_02264 or LFMAKBMB_02578

14. glycerol kinase (GLYK), EC 2.7.1.30
   ATP(4-) + glycerol -> ADP(3-) + sn-glycerol 3-phosphate(2-) + hydron  (cytosol)
   Genes: LFMAKBMB_04329

15. glycerol-3-phosphatase (G3PT), EC 3.1.3.2, 3.1.3.21
   sn-glycerol 3-phosphate(2-) + H2O -> glycerol + phosphate  (cytosol)
   Genes: LFMAKBMB_03030 or LFMAKBMB_03181

16. Glycerol dehydrogenase (GLYCDx), EC 1.1.1.6
   glycerol + NAD(1-) -> dihydroxyacetone + hydron + NADH(2-)  (cytosol)
   Genes: LFMAKBMB_04310

17. Dihydroxyacetone phosphotransferase (DHAPT), EC 2.7.1.121
   dihydroxyacetone + phosphonatoenolpyruvate -> glycerone phosphate(2-) + pyruvate  (cytosol)
   Genes: LFMAKBMB_02623 and LFMAKBMB_02625 and LFMAKBMB_01355 and LFMAKBMB_01356 and LFMAKBMB_02624

18. Rhamnulose-1-phosphate aldolase (RMPA), EC 4.1.2.19
   L-rhamnulose 1-phosphate(2-) <-> glycerone phosphate(2-) + (S)-lactaldehyde  (cytosol)
   Genes: LFMAKBMB_04402

19. Tagatose-bisphosphate aldolase (TGBPA), EC 4.1.2.40
   D-tagatofuranose 1,6-bisphosphate(4-) <-> glycerone phosphate(2-) + glyceraldehyde 3-phosphate(2-)  (cytosol)
   Genes: (LFMAKBMB_00587 and LFMAKBMB_00580) or (LFMAKBMB_01673 and LFMAKBMB_01672)

20. glycerol-3-phosphate dehydrogenase (NADP) (G3PD2), EC 1.1.1.94
   sn-glycerol 3-phosphate(2-) + NADP(3-) <-> glycerone phosphate(2-) + hydron + NADPH(4-)  (cytosol)
   Genes: LFMAKBMB_00097

21. L-fuculose 1-phosphate aldolase (FCLPA), EC 4.1.2.17
   L-fuculose 1-phosphate(2-) <-> glycerone phosphate(2-) + (S)-lactaldehyde  (cytosol)
   Genes: LFMAKBMB_01070 or LFMAKBMB_01008

22. alkaline phosphatase (ALKP), EC 3.1.3, 3.1.3.1, 3.1.3.2
   glycerone phosphate(2-) + H2O -> dihydroxyacetone + phosphate  (cytosol)
   Genes: LFMAKBMB_01120

23. lactaldehyde dehydrogenase (LCADi), EC 1.2.1.22
   H2O + (S)-lactaldehyde + NAD(1-) -> 2 hydron + (S)-lactate + NADH(2-)  (cytosol)
   Genes: LFMAKBMB_02332

24. sorbitol-6-phosphate dehydrogenase (SBTPD), EC 1.1.1.140
   NAD(1-) + D-glucitol 6-phosphate(2-) <-> beta-D-fructofuranose 6-phosphate(2-) + hydron + NADH(2-)  (cytosol)
   Genes: LFMAKBMB_01104

25. mannose-6-phosphate isomerase (MAN6PI), EC 5.3.1.8
   alpha-D-mannose 6-phosphate(2-) <-> beta-D-fructofuranose 6-phosphate(2-)  (cytosol)
   Genes: LFMAKBMB_02166

26. mannitol-1-phosphate 5-dehydrogenase (M1PD), EC 1.1.1.17
   D-mannitol 1-phosphate(2-) + NAD(1-) <-> beta-D-fructofuranose 6-phosphate(2-) + hydron + NADH(2-)  (cytosol)
   Genes: LFMAKBMB_00106

27. D-fructose 6-phosphate phosphatase (F6PP)
   beta-D-fructofuranose 6-phosphate(2-) + H2O -> beta-D-fructofuranose + phosphate  (cytosol)
   Genes: LFMAKBMB_03030 or LFMAKBMB_00006 or LFMAKBMB_01120 or LFMAKBMB_01468 or LFMAKBMB_04480

28. xylose isomerase (XYLI2), EC 5.3.1.5
   D-glucopyranose <-> beta-D-fructofuranose  (cytosol)
   Genes: LFMAKBMB_00144

29. hexokinase (D-fructose:ATP) (HEX7), EC 2.7.1.1, 2.7.1.4
   ATP(4-) + beta-D-fructofuranose -> ADP(3-) + beta-D-fructofuranose 6-phosphate(2-) + hydron  (cytosol)
   Genes: LFMAKBMB_03446

30. Allulose 6-phosphate epimerase (ALLULPE), EC 5.1.3, 5.1.3.-
   D-psicose 6-phosphate(2-) <-> beta-D-fructofuranose 6-phosphate(2-)  (cytosol)
   Genes: LFMAKBMB_04152

31. Galactitol-1-phosphate dehydrogenase (GLTPD), EC 1.1.1.251, 1.1.1.
   galactitol 1-phosphate(2-) + NAD(1-) <-> hydron + NADH(2-) + D-tagatopyranose 1-phosphate(2-)  (cytosol)
   Genes: LFMAKBMB_01677

32. Mannonate oxidoreductase (MANAO), EC 1.1.1.57
   D-mannonate + NAD(1-) <-> D-fructofuranuronate + hydron + NADH(2-)  (cytosol)
   Genes: LFMAKBMB_02201

33. glucuronate isomerase (D-glucuronate) (GUI1), EC 5.3.1.12
   D-glucopyranuronate <-> D-fructofuranuronate  (cytosol)
   Genes: LFMAKBMB_00614

34. tagaturonate reductase (TAGURr), EC 1.1.1.58
   D-altronate + NAD(1-) <-> hydron + NADH(2-) + D-tagaturonate  (cytosol)
   Genes: LFMAKBMB_02223

35. 2-dehydro-L-gulonate reductase (NADH) (2DGULRx)
   2-dehydro-L-idonate + hydron + NADH(2-) -> L-idonate + NAD(1-)  (cytosol)
   Genes: LFMAKBMB_00158

36. L-idonate 5-dehydrogenase (IDOND), EC 1.1.1.264, 1.1.1.366
   5-dehydro-D-gluconate + hydron + NADH(2-) <-> L-idonate + NAD(1-)  (cytosol)
   Genes: GAP

37. 2,3-dihydroxyphenylpropionate dehydrogenase (DHPPD), EC 1.3.1.87
   3-(cis-5,6-dihydroxycyclohexa-1,3-dienyl)propanoate + NAD(1-) -> 3-(2,3-dihydroxyphenyl)propanoate + hydron + NADH(2-)  (cytosol)
   Genes: LFMAKBMB_01236

38. 2,3-dihydroxypheylpropionate 1,2-dioxygenase (HPPPNDO), EC 1.13.11.16
   3-(2,3-dihydroxyphenyl)propanoate + dioxygen -> hydron + 2-hydroxy-6-oxonona-2,4-dienedioate  (cytosol)
   Genes: LFMAKBMB_03488

39. 2,5-diketo-D-gluconate reductase (NADPH) (DKGLCNR2y), EC 1.1.1, 1.1.1.215
   2,5-didehydro-D-gluconate + hydron + NADPH(4-) -> 5-dehydro-D-gluconate + NADP(3-)  (cytosol)
   Genes: LFMAKBMB_00158

40. 5-keto-D-gluconate 5-reductase (5DKGR)
   D-gluconate + NAD(1-) <-> 5-dehydro-D-gluconate + hydron + NADH(2-)  (cytosol)
   Genes: LFMAKBMB_00965

41. L-indonate 5-dehydrogenase (NADP) (IDOND2), EC 1.1.1.264
   5-dehydro-D-gluconate + hydron + NADPH(4-) -> L-idonate + NADP(3-)  (cytosol)
   Genes: GAP

42. aldehyde dehydrogenase (acetaldehyde, NADP) (ALDD2y), EC 1.2.1.-, 1.2.1.4, 1.2.1.5
   acetaldehyde + H2O + NADP(3-) -> acetate + 2 hydron + NADPH(4-)  (cytosol)
   Genes: LFMAKBMB_00120 or LFMAKBMB_00693 or LFMAKBMB_00699 or LFMAKBMB_03349 or LFMAKBMB_03965

43. 2-dehydro-L-gulonate reductase (NADPH) (2DGULRy)
   2-dehydro-L-idonate + hydron + NADPH(4-) -> L-idonate + NADP(3-)  (cytosol)
   Genes: LFMAKBMB_00158

44. gamma-glutamyl-gamma aminobutyric acid dehydrogenase (GGGABADr), EC 1.2.1.-
   gamma-glutamyl-gamma-aminobutyraldehyde + H2O + NADP(3-) <-> 4-(L-gamma-glutamylamino)butanoate + 2 hydron + NADPH(4-)  (cytosol)
   Genes: LFMAKBMB_02511

45. gamma-glutamyl-gamma-aminobutyric acid hydrolase (GGGABAH), EC 3.5.1.94
   4-(L-gamma-glutamylamino)butanoate + H2O -> gamma-aminobutyric acid + L-glutamate(1-)  (cytosol)
   Genes: LFMAKBMB_02513

46. gamma glutamyl putrescine synthase (GGPTRCS), EC 6.3.1.11
   ATP(4-) + L-glutamate(1-) + 1,4-butanediammonium -> ADP(3-) + gamma-L-glutamylputrescinium(1+) + hydron + phosphate  (cytosol)
   Genes: LFMAKBMB_02514

47. gamma glutamyl putrescine oxidase (GGPTRCO)
   gamma-L-glutamylputrescinium(1+) + H2O + dioxygen -> gamma-glutamyl-gamma-aminobutyraldehyde + hydrogen peroxide + ammonium  (cytosol)
   Genes: LFMAKBMB_02510

48. Hydroxypyruvate reductase (NADPH) (HPYRRy), EC 1.1.1, 1.1.1.79, 1.1.1.81
   hydron + 3-hydroxypyruvate + NADPH(4-) -> D-glycerate + NADP(3-)  (cytosol)
   Genes: LFMAKBMB_02822 or LFMAKBMB_00158

49. tartronate semialdehyde reductase (HOXPRx), EC 1.1.1, 1.1.1.60
   2-hydroxy-3-oxopropanoate + hydron + NADH(2-) <-> D-glycerate + NAD(1-)  (cytosol)
   Genes: LFMAKBMB_03333 or LFMAKBMB_00594

50. ureidoglycolate dehydrogenase (URDGLYCD), EC 1.1.1.154, 1.1.1.350
   NAD(1-) + (-)-ureidoglycolate -> hydron + NADH(2-) + oxalurate  (cytosol)
   Genes: LFMAKBMB_03326

51. 3-keto-L-gulonate 6-phosphate decarboxylase (KG6PDC), EC 4.1.1.85
   3-dehydro-L-gulonate 6-phosphate + hydron -> CO2 + L-xylulose 5-phosphate(2-)  (cytosol)
   Genes: LFMAKBMB_04031 or LFMAKBMB_00128

52. L-xylulose 5-phosphate 3-epimerase (X5PL3E), EC 5.-.-.-, 5.1.3.22
   L-xylulose 5-phosphate(2-) -> L-ribulose 5-phosphate(2-)  (cytosol)
   Genes: LFMAKBMB_04030 or LFMAKBMB_00127

53. L-ribulose-phosphate 4-epimerase (RBP4E), EC 5.1.3.4
   L-ribulose 5-phosphate(2-) <-> D-xylulose 5-phosphate(2-)  (cytosol)
   Genes: LFMAKBMB_03769 or LFMAKBMB_04029 or LFMAKBMB_00126

54. 2,3 dioxo-L-gulonate reductase (DOGULNR), EC 1.1.1.130
   2,3-diketogulonate + hydron + NADH(2-) -> 3-dehydro-L-gulonate + NAD(1-)  (cytosol)
   Genes: LFMAKBMB_00134

55. 3-keto-L-gulonate kinase (3KGK), EC 2.7.1.53
   3-dehydro-L-gulonate + ATP(4-) -> 3-dehydro-L-gulonate 6-phosphate + ADP(3-) + hydron  (cytosol)
   Genes: LFMAKBMB_00129

56. 2,5-diketo-D-gluconate reductase (DKGLCNR1)
   2,5-didehydro-D-gluconate + hydron + NADPH(4-) -> 2-dehydro-L-idonate + NADP(3-)  (cytosol)
   Genes: LFMAKBMB_00692 or LFMAKBMB_03625

57. 2-Dehydro-L-gulonate reductase to gluconate (NADH) (2DGULRGx)
   2-dehydro-L-idonate + hydron + NADH(2-) -> D-gluconate + NAD(1-)  (cytosol)
   Genes: LFMAKBMB_00158

58. gluconokinase (GNKr), EC 2.7.1.12
   ATP(4-) + D-gluconate -> 6-phosphonatooxy-D-gluconate + ADP(3-) + hydron  (cytosol)
   Genes: LFMAKBMB_00276

59. Phosphogluconate phosphatase (GNP)
   6-phosphonatooxy-D-gluconate + H2O -> D-gluconate + phosphate  (cytosol)
   Genes: LFMAKBMB_04591 or LFMAKBMB_01120

60. 3-(3-hydroxy-phenyl)propionate hydroxylase (3HPPPNH), EC 1.14.13.127
   3-(3-hydroxyphenyl)propanoate + hydron + NADH(2-) + dioxygen -> 3-(2,3-dihydroxyphenyl)propanoate + H2O + NAD(1-)  (cytosol)
   Genes: LFMAKBMB_03489

61. malate decarboxylating oxidoreductase (decarboxylating) (MALDDH), EC 1.1.1.83
   (R)-malate(2-) + NAD(1-) -> CO2 + NADH(2-) + pyruvate  (cytosol)
   Genes: LFMAKBMB_01976

62. Hydroxypyruvate reductase (NADH) (HPYRRx), EC 1.1.1.26, 1.1.1.29, 1.1.1.81
   hydron + 3-hydroxypyruvate + NADH(2-) -> D-glycerate + NAD(1-)  (cytosol)
   Genes: LFMAKBMB_02822 or LFMAKBMB_00158

63. L-galactonate oxidoreductase (GALCTLO), EC 1.1.1.
   L-galactonate + NAD(1-) -> hydron + NADH(2-) + D-tagaturonate  (cytosol)
   Genes: LFMAKBMB_03877

64. Phenylpropanoate Dioxygenase (PPPNDO), EC 1.14.12.19
   hydron + NADH(2-) + dioxygen + 3-phenylpropionate -> 3-(cis-5,6-dihydroxycyclohexa-1,3-dienyl)propanoate + NAD(1-)  (cytosol)
   Genes: LFMAKBMB_01235 and LFMAKBMB_01239 and LFMAKBMB_01237 and LFMAKBMB_01238

65. aldehyde dehydrogenase (phenylacetaldehyde, NAD) (ALDD19xr), EC 1.2.1.39, 1.2.1.5
   H2O + NAD(1-) + phenylacetaldehyde <-> 2 hydron + NADH(2-) + phenylacetate  (cytosol)
   Genes: LFMAKBMB_02361

66. 3-hydroxycinnamate hydroxylase (3HCINNMH), EC 1.14.13.127
   trans-3-coumarate + hydron + NADH(2-) + dioxygen -> trans-caffeate + H2O + NAD(1-)  (cytosol)
   Genes: LFMAKBMB_03489

67. 7-?-hydroxysteroid dehydrogenase (CHOLID)
   Cholate c + NAD(1-) -> 3alpha,12alpha-dihydroxy-7-oxo-5beta-cholanate + hydron + NADH(2-)  (cytosol)
   Genes: LFMAKBMB_02159

68. Propane-1,2-diol:NADP+ 1-oxidoreductase (PPDOy), EC 1.1.1
   hydron + (R)-lactaldehyde + NADPH(4-) -> (R)-propane-1,2-diol + NADP(3-)  (cytosol)
   Genes: LFMAKBMB_03511

69. aldehyde dehydrogenase (propanal, NADP) (ALDD3y)
   H2O + NADP(3-) + propanal -> 2 hydron + NADPH(4-) + propionate  (cytosol)
   Genes: LFMAKBMB_00120 or LFMAKBMB_03965 or LFMAKBMB_00693

70. Methylmalonyl-CoA decarboxylase (MMCD), EC 4.1.1.41, 4.1.1.9
   hydron + (S)-methylmalonyl-CoA(5-) -> CO2 + propionyl-CoA(4-)  (cytosol)
   Genes: LFMAKBMB_00866

71. Propanoyl-CoA: succinate CoA-transferase (PPCSCT), EC 2.8.3.1
   propionyl-CoA(4-) + succinate(2-) -> propionate + succinyl-CoA(5-)  (cytosol)
   Genes: LFMAKBMB_00865

72. acetate-CoA ligase (ADP-forming) (ACCOAL), EC 6.2.1.13
   ATP(4-) + coenzyme A(4-) + propionate -> ADP(3-) + phosphate + propionyl-CoA(4-)  (cytosol)
   Genes: LFMAKBMB_04170 or LFMAKBMB_03501

73. Phosphate acetyltransferase (PTA2), EC 2.3.1.222, 2.3.1.8
   phosphate + propionyl-CoA(4-) -> coenzyme A(4-) + propanoyl phosphate(2-)  (cytosol)
   Genes: LFMAKBMB_01464

74. phenylacetate-CoA ligase (PACCOAL), EC 6.2.1.30
   ATP(4-) + coenzyme A(4-) + phenylacetate -> adenosine 5'-monophosphate(2-) + phenylacetyl-CoA(4-) + diphosphate(3-)  (cytosol)
   Genes: LFMAKBMB_02348

75. phenylacetyl-CoA thioesterase (PACOAT)
   H2O + phenylacetyl-CoA(4-) -> coenzyme A(4-) + hydron + phenylacetate  (cytosol)
   Genes: LFMAKBMB_02350

76. maltose O-acetyltransferase (MALTATr), EC 2.3.1.79
   acetyl-CoA(4-) + maltose <-> 1-O-acetylmaltose + coenzyme A(4-)  (cytosol)
   Genes: LFMAKBMB_03383

77. D-glucose O-acetyltransferase (GLCATr), EC 2.3.1.79
   acetyl-CoA(4-) + D-glucopyranose <-> 6-O-acetyl-beta-D-glucose + coenzyme A(4-)  (cytosol)
   Genes: LFMAKBMB_03383

78. 2-Oxobutanoate formate lyase (OBTFL), EC 2.3.1, 2.3.1.54
   2-oxobutanoate + coenzyme A(4-) -> formate + propionyl-CoA(4-)  (cytosol)
   Genes: ((LFMAKBMB_02949 and LFMAKBMB_02948) and LFMAKBMB_01198) or (LFMAKBMB_02949 and LFMAKBMB_02948)

79. Formyl-CoA Transferase (FORCT), EC 2.8.3.16
   formyl-CoA(4-) + oxalate(2-) <-> formate + oxalyl-CoA(5-)  (cytosol)
   Genes: LFMAKBMB_01399

80. Oxalyl-CoA decarboxylase (OXCDC), EC 4.1.1.8
   hydron + oxalyl-CoA(5-) -> CO2 + formyl-CoA(4-)  (cytosol)
   Genes: LFMAKBMB_01400

81. 2-methylcitrate synthase (MCITS), EC 2.3.3.5
   H2O + oxaloacetate(2-) + propionyl-CoA(4-) -> 2-methylcitrate(3-) + coenzyme A(4-) + hydron  (cytosol)
   Genes: LFMAKBMB_03503

82. 2-methylcitrate dehydratase (MCITD), EC 4.2.1.79
   2-methylcitrate(3-) -> (Z)-but-2-ene-1,2,3-tricarboxylate + H2O  (cytosol)
   Genes: LFMAKBMB_03502

83. 2-methylisocitrate dehydratase (MICITDr), EC 4.2.1.99
   (Z)-but-2-ene-1,2,3-tricarboxylate + H2O <-> (2S,3R)-3-hydroxybutane-1,2,3-tricarboxylate  (cytosol)
   Genes: LFMAKBMB_03715

84. methylisocitrate lyase (MCITL2), EC 4.1.3.30
   (2S,3R)-3-hydroxybutane-1,2,3-tricarboxylate <-> pyruvate + succinate(2-)  (cytosol)
   Genes: LFMAKBMB_03505

85. 2-dehydro-3-deoxy-6-phosphogalactonate aldolase (DDPGALA), EC 4.1.2.21, 4.1.2.55
   6-phosphonato-2-dehydro-3-deoxy-D-galactate(3-) <-> glyceraldehyde 3-phosphate(2-) + pyruvate  (cytosol)
   Genes: LFMAKBMB_00010

86. Glyceraldehyde-3-phosphate phosphatase (GAPP)
   glyceraldehyde 3-phosphate(2-) + H2O -> D-glyceraldehyde + phosphate  (cytosol)
   Genes: LFMAKBMB_02048

87. 2-keto-3-deoxy-L-rhamnonate aldolase (LKDRA)
   2-dehydro-3-deoxy-L-rhamnonate <-> (S)-lactaldehyde + pyruvate  (cytosol)
   Genes: LFMAKBMB_01519

88. lacaldehyde reductase (S-propane-1,2-diol forming) (LCARSyi)
   hydron + (S)-lactaldehyde + NADPH(4-) -> (S)-propane-1,2-diol + NADP(3-)  (cytosol)
   Genes: LFMAKBMB_03511

89. oxepin-CoA hydrolase/ 3-oxo-5,6-dehydrosuberyl-CoA semialdehyde dehydrogenase (NADP+) (OXCOAHDH)
   2-oxepin-2(3H)-ylideneacetyl-CoA(4-) + 2 H2O + NADP(3-) -> 3-oxo-5,6-dehydrosuberyl-CoA(5-) + 2 hydron + NADPH(4-)  (cytosol)
   Genes: LFMAKBMB_02359

90. 3-oxo-5,6-dehydrosuberyl-CoA thiolase (OXDHCOAT), EC 2.3.1.223
   3-oxo-5,6-dehydrosuberyl-CoA(5-) + coenzyme A(4-) -> 2,3-didehydroadipoyl-CoA(5-) + acetyl-CoA(4-)  (cytosol)
   Genes: LFMAKBMB_02349 and LFMAKBMB_02352

91. 2,3-dehydroadipyl-CoA hydratase (DHACOAH), EC 4.2.1.17
   2,3-didehydroadipoyl-CoA(5-) + H2O <-> (3S)-hydroxyadipyl-CoA(5-)  (cytosol)
   Genes: LFMAKBMB_02353

92. 3-hydroxyadipyl-CoA dehydrogenase (NAD+) (HADPCOADH3), EC 1.1.1.157, 1.1.1.35
   (3S)-hydroxyadipyl-CoA(5-) + NAD(1-) <-> hydron + NADH(2-) + 3-oxoadipyl-CoA(5-)  (cytosol)
   Genes: LFMAKBMB_02351

93. 2,5-diketo-D-gluconate reductase (NADH) (DKGLCNR2x)
   2,5-didehydro-D-gluconate + hydron + NADH(2-) -> 5-dehydro-D-gluconate + NAD(1-)  (cytosol)
   Genes: LFMAKBMB_00158

94. 5-dehydro-D-gluconate reductase (5DGLCNR), EC 1.1.1, 1.1.1.69
   5-dehydro-D-gluconate + hydron + NADPH(4-) -> D-gluconate + NADP(3-)  (cytosol)
   Genes: GAP

95. 1,3-propanediol dehydrogenase (13PPDH2)
   3-hydroxypropanal + hydron + NADPH(4-) <-> propane-1,3-diol + NADP(3-)  (cytosol)
   Genes: LFMAKBMB_00693

96. acrylyl-CoA reductase (PCNO), EC 1.3.1.-, 1.3.1.84
   NADP(3-) + propionyl-CoA(4-) <-> hydron + NADPH(4-) + acryloyl-CoA(4-)  (cytosol)
   Genes: LFMAKBMB_00457

97. 2-Dehydro-L-gulonate reductase to gluconate (NADPH) (2DGULRGy)
   2-dehydro-L-idonate + hydron + NADPH(4-) -> D-gluconate + NADP(3-)  (cytosol)
   Genes: LFMAKBMB_00158

98. Dihydropteridine reductase (__Ecoli_panGEMs__DHPTDNR)
   6,7-Dihydropteridine + 3 hydron + NADPH(4-) -> 5,6,7,8-tetrahydropteridine + NADP(3-)  (cytosol)
   Genes: LFMAKBMB_03294

99. Dihydropteridine reductase (NADH) (__Ecoli_panGEMs__DHPTDNRN)
   6,7-Dihydropteridine + 3 hydron + NADH(2-) -> 5,6,7,8-tetrahydropteridine + NAD(1-)  (cytosol)
   Genes: LFMAKBMB_03294

100. 3-Hydroxypropanal Dehydrogenase (3HPADHi)
   3-hydroxypropanal + H2O + NAD(1-) -> 3-hydroxypropionate + 2 hydron + NADH(2-)  (cytosol)
   Genes: LFMAKBMB_02511

101. NADPH-dependent curcumin reductase (CURR)
   curcumin + hydron + NADPH(4-) -> dihydrocurcumin + NADP(3-)  (cytosol)
   Genes: LFMAKBMB_02297

102. NADPH-dependent dihydrocurcumin reductase (DHCURR)
   dihydrocurcumin + hydron + NADPH(4-) -> NADP(3-) + tetrahydrocurcumin  (cytosol)
   Genes: LFMAKBMB_02297

103. 3-sulfolactaldehyde reductase (3SLAR)
   hydron + NADH(2-) + 3-sulfolactaldehyde(1-) -> 3-sulfopropanediol(1-) + NAD(1-)  (cytosol)
   Genes: LFMAKBMB_04425

104. myo-Inositol:oxygen oxidoreductase (INOSTO), EC 1.13.99.1
   myo-inositol + dioxygen <-> D-glucopyranuronate + H2O + hydron  (cytosol)
   Genes: LFMAKBMB_00224

105. ring 1,2-phenylacetyl-CoA epoxidase (NADPH) (PACCOAE)
   hydron + NADPH(4-) + dioxygen + phenylacetyl-CoA(4-) -> H2O + NADP(3-) + 2-(1,2-epoxy-1,2-dihydrophenyl)acetyl-CoA(4-)  (cytosol)
   Genes: LFMAKBMB_02355 and LFMAKBMB_02358 and LFMAKBMB_02354 and LFMAKBMB_02357 and LFMAKBMB_02356

106. ring 1,2-epoxyphenylacetyl-CoA isomerase (oxepin-CoA forming) (REPHACCOAI)
   2-(1,2-epoxy-1,2-dihydrophenyl)acetyl-CoA(4-) <-> 2-oxepin-2(3H)-ylideneacetyl-CoA(4-)  (cytosol)
   Genes: LFMAKBMB_02352

107. 3-oxoadipyl-CoA thiolase (3OXCOAT), EC 2.3.1.16, 2.3.1.174
   coenzyme A(4-) + 3-oxoadipyl-CoA(5-) -> acetyl-CoA(4-) + succinyl-CoA(5-)  (cytosol)
   Genes: LFMAKBMB_02349

108. acetyl-CoA:acetoacetyl-CoA transferase (ACACCT), EC 2.8.3.8, 2.8.3.9
   acetoacetate + acetyl-CoA(4-) -> acetoacetyl-CoA(4-) + acetate  (cytosol)
   Genes: (LFMAKBMB_01542 and LFMAKBMB_01543) or LFMAKBMB_02082

109. Acetyl-CoA:hexanoate-CoA transferase (HXCT), EC 2.8.3.8
   acetyl-CoA(4-) + hexanoate -> acetate + hexanoyl-CoA(4-)  (cytosol)
   Genes: LFMAKBMB_01542 and LFMAKBMB_01543

110. Methylmalonyl-CoA mutase (MMM)
   succinyl-CoA(5-) -> (S)-methylmalonyl-CoA(5-)  (cytosol)
   Genes: LFMAKBMB_00868

111. 2-dehydro-3-deoxy-D-arabinonate Aldolase (2DDARAA)
   2-dehydro-3-deoxy-D-arabinonate <-> (Z)-1,2-ethenediol + pyruvate  (cytosol)
   Genes: GAP

112. glucuronate isomerase (D-galacturonate) (GUI2), EC 5.3.1.12
   aldehydo-D-galacturonate <-> D-tagaturonate  (cytosol)
   Genes: LFMAKBMB_00614

113. 2-hydroxy-6-ketonona-2,4-dienedioic acid hydrolase (HKNDDH), EC 3.7.1.14
   H2O + 2-hydroxy-6-oxonona-2,4-dienedioate -> hydron + 2-oxopent-4-enoate + succinate(2-)  (cytosol)
   Genes: LFMAKBMB_03487

114. 2-oxopent-4-enoate hydratase (OP4ENH), EC 4.2.1.80
   H2O + 2-oxopent-4-enoate -> (S)-4-hydroxy-2-oxopentanoate  (cytosol)
   Genes: LFMAKBMB_03486

115. 4-hydroxy-2-oxopentanoate aldolase (HOPNTAL), EC 4.1.2, 4.1.2.n4, 4.1.3.39
   (S)-4-hydroxy-2-oxopentanoate -> acetaldehyde + pyruvate  (cytosol)
   Genes: LFMAKBMB_03484